Organism: Homo sapiens
Category: Metabolic

Summary
A triglyceride (TG, triacylglycerol, TAG, or triacylglyceride) is an ester derived from glycerol and three fatty acids. Triglycerides are the main constituents of body fat in humans and other animals, as well as vegetable fat. They are also present in the blood to enable the bidirectional transference of adipose fat and blood glucose from the liver, and are a major component of human skin oils. (Wikipedia) De novo biosynthesis of triglycerides is also known as the phosphatidic acid pathway, and it is mainly associated with the liver and adipose tissue. All membrane-localized enzymes are coloured dark green in the image. First, dihydroxyacetone phosphate (or glycerone phosphate) from glycolysis is used by the cytosolic enzyme glycerol-3-phosphate dehydrogenase [NAD(+)] to synthesize sn-glycerol 3-phosphate. Second, the mitochondrial outer membrane enzyme glycerol-3-phosphate acyltransferase esterifies an acyl-group to the sn-1 position of sn-glycerol 3-phosphate to form 1-acyl-sn-glycerol 3-phosphate (lysophosphatidic acid or LPA). The next three steps are localized to the endoplasmic reticulum membrane. The enzyme 1-acyl-sn-glycerol-3-phosphate acyltransferase converts LPA into phosphatidic acid (1,2-diacyl-sn-glycerol 3-phosphate) by esterifying an acyl-group to the sn-2 position of the glycerol backbone. Next, magnesium-dependent phosphatidate phosphatase catalyzes the conversion of phosphatidic acid into diacylglycerol. Last, the enzyme diacylglycerol O-acyltransferase synthesizes triacylglycerol from diacylglycerol and a fatty acyl-CoA.

Proteins
Glycerol-3-phosphate acyltransferase 1, mitochondrial (GPAM, Q9HCL2); Glycerol-3-phosphate dehydrogenase [NAD(+)], cytoplasmic (GPD1, P21695); 1-acyl-sn-glycerol-3-phosphate acyltransferase alpha (AGPAT1, Q99943); Diacylglycerol O-acyltransferase 1 (DGAT1, O75907); Phosphatidate phosphatase LPIN1 (LPIN1, Q14693)

Metabolites
Coenzyme A; DG(22:0/i-19:0/0:0); Dihydroxyacetone phosphate; Docosanoyl-CoA; Glycerol 3-phosphate; Heneicosanoyl-CoA; Hydrogen Ion; Isononadecanoyl-CoA; LPA(22:0/0:0); NAD; NADH; PA(22:0/i-19:0); Phosphate; TG(22:0/i-19:0/21:0); Water

Reactions and transport
1. NADH + Dihydroxyacetone phosphate + Hydrogen Ion => NAD + Glycerol 3-phosphate; catalyst: Glycerol-3-phosphate dehydrogenase [NAD(+)], cytoplasmic (GPD1)
2. Docosanoyl-CoA + Glycerol 3-phosphate => Coenzyme A + LPA(22:0/0:0); catalyst: Glycerol-3-phosphate acyltransferase 1, mitochondrial (GPAM)
3. Isononadecanoyl-CoA + LPA(22:0/0:0) => Coenzyme A + PA(22:0/i-19:0); catalyst: 1-acyl-sn-glycerol-3-phosphate acyltransferase alpha (AGPAT1)
4. Water + PA(22:0/i-19:0) => DG(22:0/i-19:0/0:0) + Phosphate; catalyst: Phosphatidate phosphatase LPIN1 (LPIN1)
5. Heneicosanoyl-CoA + DG(22:0/i-19:0/0:0) => Coenzyme A + TG(22:0/i-19:0/21:0); catalyst: Diacylglycerol O-acyltransferase 1 (DGAT1)

Linked pathways
Glycolysis via Dihydroxyacetone phosphate

References
PMID 18238778, PMID 21873652, PMID 16214399, PMID 8944226, PMID 24549054, PMID 7772607, PMID 14702039, PMID 17974005

Pathway: De Novo Triacylglycerol Biosynthesis TG(22:0/i-19:0/21:0) (SMP0036692, PW037594)